Pathway: Glycerolipid metabolism - Microbacterium sp. SGAir0570
KEGG pathway mics00561
Organism: Microbacterium sp. SGAir0570 (Prokaryotes > Bacteria > Actinomycetota > Microbacterium)
Genes are placed on KEGG's reference pathway by orthology. The organism may not use every step.
Class: Metabolism > Lipid metabolism

Reactions:
- 1-Acyl-sn-glycerol 3-phosphate => Phosphatidate. Phosphatidate + CoA <=> 1-Acyl-sn-glycerol 3-phosphate + Acyl-CoA (R02241, EC 2.3.1.51). Catalysed by 1-acyl-sn-glycerol-3-phosphate acyltransferase: C1N74_05745, C1N74_11365.
- sn-Glycerol 3-phosphate => Glycerol. sn-Glycerol 3-phosphate + H2O <=> Glycerol + Orthophosphate (R00841, EC 3.1.3.21). Catalysed by glycerol-1-phosphatase: C1N74_13105.
- Glycerol => sn-Glycerol 3-phosphate. ATP + Glycerol <=> ADP + sn-Glycerol 3-phosphate (R00847, EC 2.7.1.30). Catalysed by glycerol kinase: glpK (C1N74_02200).
- Digalactosyl-diacylglycerol => 1,2-Diacyl-3-beta-D-galactosyl-sn-glycerol. Digalactosyl-diacylglycerol + H2O <=> 1,2-Diacyl-3-beta-D-galactosyl-sn-glycerol + D-Galactose (R04470, EC 3.2.1.22). Catalysed by alpha-galactosidase: C1N74_11205.
- D-Glyceraldehyde <=> D-Glycerate. D-Glyceraldehyde + NAD+ + H2O <=> D-Glycerate + NADH + H+ (R01752, EC 1.2.1.3). Catalysed by aldehyde dehydrogenase (NAD+): C1N74_05550.
- D-Glycerate => 2-Phospho-D-glycerate. D-Glycerate + ATP <=> 2-Phospho-D-glycerate + ADP (R08572, EC 2.7.1.165). Catalysed by glycerate 2-kinase: C1N74_02970.
